Glycolysis/Gluconeogenesis in an organism or community that the file does not name
Subsystem of iMP240 (Fxe/biomodels), a genome-scale metabolic model of an organism or community that the file does not name. It holds 9 reactions and 11 genes.

- D-Glycerate 2-phosphate_C3H4O7P ⇌ H2O_H2O + Phosphoenolpyruvate_C3H2O6P in the cytosol. enolase (EC 4.2.1.11), encoded by BLBBGE_264.
- D-Fructose 1,6-bisphosphate_C6H10O12P2 + H2O_H2O → D-Fructose 6-phosphate_C6H11O9P + Phosphate_HO4P in the cytosol. fructose-bisphosphatase (EC 3.1.3.11), encoded by BLBBGE_509.
- Glyceraldehyde 3-phosphate_C3H5O6P + Nicotinamide adenine dinucleotide_C21H26N7O14P2 + Phosphate_HO4P ⇌ 3-Phospho-D-glyceroyl phosphate_C3H4O10P2 + H+_H + Nicotinamide adenine dinucleotide - reduced_C21H27N7O14P2 in the cytosol. glyceraldehyde-3-phosphate dehydrogenase (EC 1.2.1.12), encoded by BLBBGE_043.
- 3-Phospho-D-glycerate_C3H4O7P + ATP_C10H12N5O13P3 ⇌ 3-Phospho-D-glyceroyl phosphate_C3H4O10P2 + ADP_C10H12N5O10P2 in the cytosol. phosphoglycerate kinase (EC 2.7.2.3), encoded by BLBBGE_294.
- D-Fructose 1,6-bisphosphate_C6H10O12P2 ⇌ Dihydroxyacetone phosphate_C3H5O6P + Glyceraldehyde 3-phosphate_C3H5O6P in the cytosol. fructose-bisphosphate aldolaseA (EC 4.1.2.13), encoded by BLBBGE_476.
- D-Fructose 1-phosphate_C6H11O9P ⇌ Dihydroxyacetone phosphate_C3H5O6P + D-Glyceraldehyde_C3H6O3 in the cytosol. fructose-bisphosphate aldolaseB (EC 4.1.2.13), encoded by BLBBGE_476.
- Dihydroxyacetone phosphate_C3H5O6P ⇌ Glyceraldehyde 3-phosphate_C3H5O6P in the cytosol. triose-phosphate isomerase (EC 5.3.1.1), encoded by BLBBGE_104.
- Coenzyme A_C21H32N7O16P3S + Nicotinamide adenine dinucleotide_C21H26N7O14P2 + Pyruvate_C3H3O3 → Acetyl-CoA_C23H34N7O17P3S + CO2_CO2 + Nicotinamide adenine dinucleotide - reduced_C21H27N7O14P2 in the cytosol. pyruvate dehydrogenase (EC 1.2.1.-), encoded by BLBBGE_099 and BLBBGE_098 and BLBBGE_147 and BLBBGE_446.
- D-Glycerate 2-phosphate_C3H4O7P ⇌ 3-Phospho-D-glycerate_C3H4O7P in the cytosol. phosphoglycerate mutase (EC 5.4.2.1), encoded by BLBBGE_231.